Tyrosine metabolism in Corynebacterium deserti GIMN1.010
Subsystem of KBase model GCF_001277995.1, a genome-scale metabolic model of Corynebacterium deserti GIMN1.010. It holds 3 reactions and 2 genes.
The model file names no subsystems; reactions are grouped by the subsystem or pathway that their identifiers have in BiGG, VMH, KEGG or MetaCyc, so a group may be only a fragment of its pathway.

reaction | equation | compartment | EC | gene rule | PMID
5-Carboxymethyl-2-hydroxymuconate delta2,delta4-2-oxo,delta3-isomerase | 5-Carboxymethyl-2-hydroxymuconate <=> 5-Carboxy-2-oxohept-3-enedioate | cytosol | 5.3.3.10 | CDES_RS05980 | -
5-Oxopent-3-ene-1,2,5-tricarboxylate carboxy-lyase | H+ + 5-Carboxy-2-oxohept-3-enedioate => CO2 + 2-Hydroxyhepta-2,4-dienedioate | cytosol | 4.1.1.68 | CDES_RS13665 | -
rxn02885 | 2-Hydroxyhepta-2,4-dienedioate => 2-Oxohept-3-enedioate | cytosol | 5.3.2.M1, 5.3.3.- | CDES_RS13665 | -